Inositol phosphate metabolism in Mobiluncus mulieris 28 1
Subsystem of AGORA2 Mobiluncus mulieris 28 1, a genome-scale metabolic model of Mobiluncus mulieris 28 1, version 2.01. It holds 7 reactions and 8 genes.
Reactions are grouped by the subsystem they have in other AGORA2 strains.

- myo-inositol + NAD+ => 2-Inosose + H+ + NADH in the cytoplasm. inositol 2 dehydrogenase (EC 1.1.1.18), encoded by HMPREF0578_RS01330 or HMPREF0578_RS01360 or HMPREF0578_RS01370.
- 2-Inosose => D-2,3-Diketo 4-deoxy-epi-inositol + H2O in the cytoplasm. 2-Inosose dehydratase (EC 4.2.1.44), encoded by HMPREF0578_RS01375.
- D-2,3-Diketo 4-deoxy-epi-inositol + H2O => 2-deoxy-5-keto-D-gluconic acid + H+ in the cytoplasm. D-2,3-Diketo 4-deoxy-epi-inositol dehydratase (EC 3.7.1), encoded by HMPREF0578_RS01310.
- 5-Deoxy glucuronic acid <=> 2-deoxy-5-keto-D-gluconic acid in the cytoplasm. 5-deoxy-glucuronate isomerase (EC 5.3.1.-) (EC 5.3.1.30), encoded by HMPREF0578_RS01315.
- ATP + 2-deoxy-5-keto-D-gluconic acid => ADP + 6-phosphonato-5-dehydro-2-deoxy-D-gluconate(3-) + H+ in the cytoplasm. 2-Deoxy-5-Keto-D-gluconate kinase (EC 2.7.1.92), encoded by HMPREF0578_RS01315 and HMPREF0578_RS01350.
- 6-phosphonato-5-dehydro-2-deoxy-D-gluconate(3-) => Dihydroxyacetone phosphate + 3-oxopropanoate in the cytoplasm. 2-Deoxy-5-keto-D-gluconate 6-phosphate aldolase (EC 4.1.2.29), encoded by HMPREF0578_RS01320.
- D-2,3-Diketo 4-deoxy-epi-inositol + H2O => 5-Deoxy glucuronic acid + H+ in the cytoplasm. D-2,3-Dikety 4-deoxy-epi-inisitol dehydratase (EC 3.7.1.22), encoded by HMPREF0578_RS01310.